Alanine, aspartate and glutamate metabolism rn00460 Cyanoamino acid metabolism rn01100 Metabolic pathways rn01110 Biosynthesis of secondary metabolites rn01230 Biosynthesis of amino acids in an organism or community that the file does not name
Subsystem of model_with_databases_subs (diCenzo-Lab/011_2023_Soybean_FBA), a genome-scale metabolic model of an organism or community that the file does not name. It holds 3 reactions and 19 genes.

1. Leave R ASNSYNA-RXN c (Leave_MNXR96060_c)
   Leave_AMMONIUM + Leave_ATP + Leave_L-ASPARTATE => Leave_AMP + Leave_ASN + Leave_PPI + 2 Leave_PROTON  (cytosol)
   Genes: Leave_GN7V-64627 or Leave_GN7V-65032 or Leave_GN7V-45656 or Leave_GN7V-47939 or Leave_GN7V-52289 or Leave_GN7V-53237 or Leave_GN7V-56809 or Leave_GN7V-60301 or Leave_GN7V-62859
   Rhea 11372; KEGG R00483

2. Root R ASNSYNA-RXN c (Root_MNXR96060_c)
   Root_AMMONIUM + Root_ATP + Root_L-ASPARTATE => Root_AMP + Root_ASN + Root_PPI + 2 Root_PROTON  (cytosol)
   Genes: Root_GN7V-64627 or Root_GN7V-65032 or Root_GN7V-45656 or Root_GN7V-47939 or Root_GN7V-52289 or Root_GN7V-53237 or Root_GN7V-56809 or Root_GN7V-60301 or Root_GN7V-62859
   Rhea 11372; KEGG R00483

3. Nodule R ASNSYNA-RXN c (Nodule_MNXR96060_c)
   Nodule_ATP + Nodule_MNXM15 + Nodule_MNXM42 => Nodule_AMP + Nodule_MNXM147 + 2 Nodule_MNXM1 + Nodule_PPI  (cytosol)
   Genes: Nodule_GN7V-60301
   Rhea 11372; KEGG R00483

Genes: Leave_GN7V-64627, Leave_GN7V-65032, Leave_GN7V-45656, Leave_GN7V-47939, Leave_GN7V-52289, Leave_GN7V-53237, Leave_GN7V-56809, Leave_GN7V-60301, Leave_GN7V-62859, Root_GN7V-64627, Root_GN7V-65032, Root_GN7V-45656, Root_GN7V-47939, Root_GN7V-52289, Root_GN7V-53237, Root_GN7V-56809, Root_GN7V-60301, Root_GN7V-62859, Nodule_GN7V-60301